A KEGG organism pathway
Organism: Paenibacillus sp. FSL R7-0331 (Prokaryotes > Bacteria > Bacilli > Paenibacillus)
Genes are placed on KEGG's reference pathway by orthology. The organism may not use every step.

Reactions
- [Dihydrolipoyllysine-residue succinyltransferase] S-glutaryldihydrolipoyllysine => Glutaryl-CoA. Glutaryl-CoA + Enzyme N6-(dihydrolipoyl)lysine <=> CoA + [Dihydrolipoyllysine-residue succinyltransferase] S-glutaryldihydrolipoyllysine (R02571, EC 2.3.1.61). Catalysed by 2-oxoglutarate dehydrogenase E2 component (dihydrolipoamide succinyltransferase): R70331_01670.
- Enzyme N6-(dihydrolipoyl)lysine => Enzyme N6-(lipoyl)lysine. Enzyme N6-(dihydrolipoyl)lysine + NAD+ <=> Enzyme N6-(lipoyl)lysine + NADH + H+ (R07618, EC 1.8.1.4). Catalysed by dihydrolipoyl dehydrogenase: R70331_17065, R70331_21175.
- 4-Trimethylammoniobutanal => 4-Trimethylammoniobutanoate. 4-Trimethylammoniobutanal + NAD+ + H2O <=> 4-Trimethylammoniobutanoate + NADH + H+ (R03283, EC 1.2.1.3). Catalysed by aldehyde dehydrogenase (NAD+): R70331_26860.

Name of this pathway: Lysine degradation - Paenibacillus sp. FSL R7-0331
KEGG pathway paee00310
Class: Metabolism > Amino acid metabolism
